Model Exported from COBRA Toolbox (emilpaulitz/PCM): MetaCyc:5-aminoimidazole ribonucleotide biosynthesis I
Organism: an organism or community that the file does not name
4 reactions and 1 gene.

reaction | equation | compartment | EC | gene rule | PMID
PRAGL_h: PRAM_GAR lygase | Adenosine 5-triphosphate + Glycine + 5-phospho-beta-D-ribosylaminium => Adenosine 5-diphosphate + Orthophosphate + H+, proton + 5-phosphoribosylglycineamide | chloroplast | 6.3.4.13 | - | -
R01072: 5-phosphoribosylamine:diphosphate phospho-alpha-D-ribosyltransferase (glutamate-amidating) | Diphosphate, Pyrophosphate + Glutamate + 5-phospho-beta-D-ribosylaminium <=> H2O, water + Glutamine + 5-Phosphoribosyl 1-pyrophosphate | chloroplast | 2.4.2.14 | LOC100836433 | -
FGAMAL_h: FGAM_L-glutamate amido-ligase | H2O, water + Adenosine 5-triphosphate + Glutamine + 5-phosphoribosyl-formylglycinamide => Adenosine 5-diphosphate + Orthophosphate + Glutamate + H+, proton + 5-phosphoribosyl-N-formyl glycineamidine | chloroplast | 6.3.5.3 | - | -
FPAL_h: 2-Formamido-5-phospo-ribosyl acetamide cyclo-ligase | Adenosine 5-triphosphate + 5-phosphoribosyl-N-formyl glycineamidine => Adenosine 5-diphosphate + Orthophosphate + H+, proton + 5-Aminoimidazole ribonucleotide | chloroplast | 6.3.3.1 | - | -